One subsystem of Model Exported from COBRA Toolbox (emilpaulitz/PCM), a genome-scale metabolic model of an organism or community that the file does not name: 6 reactions and 3 genes.

1. alpha-D-Glucose 6-phosphate ketol-isomerase, EC 5.3.1.9
   alpha-D-Glucose 6-phosphate <-> D-Fructose 6-phosphate  (chloroplast)
   Genes: ATSah_0_4G32830

2. UDP-glucose:D-fructose-6-phosphate 2-alpha-D-glucosyltransferase, EC 2.4.1.14
   UDP-Glucose + D-Fructose 6-phosphate -> Uridine diphosphate + H+, proton + Sucrose 6'-phosphate  (chloroplast)
   Note: Evidence and GPR from Uniprot or BRENDA

3. alpha-D-glucose 1,6-phosphomutase, EC 5.4.2.2
   2 H+, proton + Glucose 1-phosphate <-> D-Glucose 6-phosphate  (chloroplast)
   Genes: ATSah_0_5G50160

4. UDPG pyrophosphorylase, EC 2.7.7.9
   Uridine triphosphate + H+, proton + Glucose 1-phosphate <-> Diphosphate, Pyrophosphate + UDP-Glucose  (chloroplast)
   Genes: ATSah_0_3G51210

5. sucrose-6F-phosphate phosphohydrolase, EC 3.1.3.24
   H2O, water + Sucrose 6'-phosphate -> Orthophosphate + 2 H+, proton + Sucrose  (chloroplast)
   Note: Evidence and GPR from Uniprot or BRENDA

6. Phosphoglucomutase, EC 5.4.2.2
   beta-D-glucose 6-phosphate <-> Glucose 1-phosphate  (chloroplast)
   Genes: ATSah_0_5G50160

Genes: ATSah_0_4G32830, ATSah_0_5G50160, ATSah_0_3G51210

Subsystem: MetaCyc:sucrose biosynthesis II